AGORA2 Shigella flexneri 4343 70: Citric acid cycle
Organism: Shigella flexneri 4343 70
25 reactions and 36 genes.

1. aconitase (half-reaction A, Citrate hydro-lyase) (ACONTa), EC 4.2.1.3
   Citrate <=> cis-Aconitate + H2O  (cytosol)
   Genes: SF434370_RS17725 or (SF434370_RS12400 and SF434370_RS12400)

2. aconitase (half-reaction B, Isocitrate hydro-lyase) (ACONTb), EC 4.2.1.3
   cis-Aconitate + H2O <=> Isocitrate  (cytosol)
   Genes: SF434370_RS17725 or (SF434370_RS12400 and SF434370_RS12400)

3. isocitrate dehydrogenase NAD irreversible (ICDHxi)
   Isocitrate + NAD+ => 2-Oxoglutarate + CO2 + NADH  (cytosol)

4. 2-oxoglutarate dehydrogenase (r0163c), EC 1.2.4.2
   2-Oxoglutarate + H+ + Thiamine diphosphate => 3-Carboxy-1-hydroxypropyl-ThPP + CO2  (cytosol)
   Genes: 766160.3.276_13.peg or 766160.3.760_12.peg or 766160.3.761_11.peg

5. 3-Carboxy-1-hydroxypropyl-ThPP:lipoamide (3CARLPDH), EC 1.2.4.2
   3-Carboxy-1-hydroxypropyl-ThPP + lipoamide <=> S-Succinyldihydrolipoamide + Thiamine diphosphate  (cytosol)
   Genes: 766160.3.276_13.peg or 766160.3.760_12.peg or 766160.3.761_11.peg

6. Isocitrate Dehydrogenase (NADP) (ICDHy), EC 1.1.1.42
   Isocitrate + NADP+ => 2-Oxoglutarate + CO2 + NADPH  (cytosol)
   Genes: 766160.3.1458_7.peg

7. Isocitrate lyase (ICL), EC 4.1.3.1
   Isocitrate => glyoxylate + Succinate  (cytosol)
   Genes: 766160.3.3559_41.peg or 766160.3.3560_41.peg

8. succinate dehydrogenase (SUCD1i)
   FAD + Succinate => FADH2 + Fumarate  (cytosol)
   Genes: SF434370_RS0119680 or SF434370_RS15790 or (unknown gene and (SF434370_RS15795 or SF434370_RS00625) and (SF434370_RS00630 or SF434370_RS15800)) or SF434370_RS00640 or SF434370_RS00635

9. fumarate reductase (FRD2), EC 1.3.99.1
   Fumarate + Menaquinol 8 => Menaquinone 8 + Succinate  (cytosol)
   Genes: 766160.3.4532_26.peg or 766160.3.4533_24.peg

10. Malate dehydrogenase (menaquinone 8 as acceptor) (MDH3), EC 1.1.5.4
   L-malate + Menaquinone 8 => Menaquinol 8 + Oxaloacetate  (cytosol)
   Genes: 766160.3.2338_40.peg or 766160.3.2339_40.peg or 766160.3.2340_40.peg

11. Malate Dehydrogenase (MDH), EC 1.1.1.299, 1.1.1.37
   L-malate + NAD+ <=> H+ + NADH + Oxaloacetate  (cytosol)
   Genes: 766160.3.3405_38.peg

12. Oxaloacetate synthase, reversible (OAASr), EC 2.3.3.1, 2.3.3.3, 4.1.3.7
   Citrate + CoA + H+ <=> Acetyl-CoA + H2O + Oxaloacetate  (cytosol)
   Genes: 766160.3.767.peg

13. phosphoenolpyruvate carboxykinase (PPCK), EC 4.1.1.49
   ATP + Oxaloacetate => ADP + CO2 + Phosphoenolpyruvate  (cytosol)
   Genes: SF434370_RS01655

14. succinate dehydrogenase (irreversible) (menaquinone8) (SUCDimq)
   Menaquinone 8 + Succinate => Fumarate + Menaquinol 8  (cytosol)
   Genes: 766160.3.4535_27.peg or 766160.3.765_33.peg or 766160.3.766_29.peg

15. fumarate reductase (FRD3), EC 1.3.99.1
   2-Demethylmenaquinol 8 + Fumarate => 2-Demethylmenaquinone 8 + Succinate  (cytosol)
   Genes: 766160.3.4532_26.peg or 766160.3.4533_24.peg

16. succinate dehydrogenase (irreversible) (SUCDi), EC 1.3.5.2
   Ubiquinone-8 + Succinate => Fumarate + Ubiquinol-8  (cytosol)
   Genes: 766160.3.4535_27.peg or 766160.3.765_33.peg or 766160.3.766_29.peg

17. fumarate reductase (FRD7), EC 1.3.99.1
   Fumarate + Ubiquinol-8 => Ubiquinone-8 + Succinate  (cytosol)

18. succinyl-CoA synthetase (ADP-forming) (SUCOAS), EC 6.2.1.5
   ATP + CoA + Succinate <=> ADP + phosphate + Succinyl-CoA  (cytosol)
   Genes: 766160.3.758_20.peg or 766160.3.759_21.peg

19. succinyl-CoA:enzyme N6-(dihydrolipoyl)lysine S-succinyltransferase, irreversible (r0556ci)
   dihydrolipoamide + Succinyl-CoA => S-Succinyldihydrolipoamide + CoA  (cytosol)
   Genes: 766160.3.276_13.peg or 766160.3.760_12.peg or 766160.3.761_11.peg

20. Fumarase (FUM), EC 4.2.1.2
   Fumarate + H2O <=> L-malate  (cytosol)
   Genes: 766160.3.1848_36.peg or 766160.3.3533_35.peg

21. (S)-Malate:FAD oxidoreductase, irreversible (MALFADOi)
   FAD + L-malate => FADH2 + Oxaloacetate  (cytosol)
   Genes: SF434370_RS25360

22. Malate dehydrogenase (ubiquinone 8 as acceptor) (MDH2), EC 1.1.5.4
   L-malate + Ubiquinone-8 => Oxaloacetate + Ubiquinol-8  (cytosol)
   Genes: 766160.3.2338_40.peg or 766160.3.2339_40.peg or 766160.3.2340_40.peg

23. malic enzyme (NAD) (ME1), EC 1.1.1.38
   L-malate + NAD+ => CO2 + NADH + Pyruvate  (cytosol)
   Genes: SF434370_RS10980

24. Citrate Lyase (CITL), EC 4.1.3.6
   Citrate => Acetate + Oxaloacetate  (cytosol)
   Genes: SF434370_RS16020 or SF434370_RS16025 or SF434370_RS16015

25. succinate dehyrdogenase (SUCD4), EC 1.3.99.1
   FADH2 + Ubiquinone-8 <=> FAD + Ubiquinol-8  (cytosol)
   Genes: ((SF434370_RS00630 or SF434370_RS15800) and (SF434370_RS15795 or SF434370_RS00625)) or SF434370_RS0119680 or SF434370_RS15790